Path2Models BMID000000141020: Alanine, aspartate and glutamate metabolism
Organism: Clostridium clariflavum (strain DSM 19732 / NBRC 101661 / EBR45)
22 reactions and 48 genes.
The model assigns no subsystems; reactions are grouped by the KEGG pathway of their KEGG reaction, so a group may be only a fragment of its pathway. Arrows are two-way because the pipeline did not curate directions.

1. 5-phosphoribosylamine:diphosphate phospho-alpha-D-ribosyltransferase (glutamate-amidating) (MNXR55597_i), EC 2.4.2.14
   H2O + L-glutamine zwitterion + 5-phosphoribosyl diphosphate ⇌ diphosphate(3-) + 5-phosphonato-D-ribosylaminium(1-) + L-glutamate  (intracellular)
   Genes: Clocl_3070 or Clocl_3346 or MetaCyc_GI2T_3339_MONOMER or MetaCyc_GI2T_4095_MONOMER or MetaCyc_GI2T_3065_MONOMER
   KEGG R01072

2. hydrogen-carbonate:L-glutamine amido-ligase (ADP-forming, carbamate-phosphorylating) (MNXR33037_i), EC 6.3.5.5
   H2O + 2 ATP + L-glutamine zwitterion + bicarbonate ⇌ 2 H(+) + carbamoyl phosphate(2-) + 2 ADP + L-glutamate + phosphate  (intracellular)
   Genes: Clocl_2391 or Clocl_2392 or Clocl_3349 or MetaCyc_GI2T_2387_MONOMER or MetaCyc_GI2T_2388_MONOMER or MetaCyc_GI2T_3342_MONOMER
   KEGG R00575

3. carbamoyl-phosphate:L-aspartate carbamoyltransferase (MNXR856_i), EC 2.1.3.2
   H(+) + N-carbamoyl-L-aspartate(2-) + phosphate ⇌ carbamoyl phosphate(2-) + L-aspartate(1-)  (intracellular)
   Genes: Clocl_2395 or MetaCyc_GI2T_2391_MONOMER
   KEGG R01397

4. IMP:L-aspartate ligase (GDP-forming) (MNXR54990_i), EC 6.3.4.4
   H(+) + IMP(2-) + L-aspartate(1-) + GTP ⇌ 2 H(+) + GDP(2-) + N(6)-(1,2-dicarboxylatoethyl)-AMP(4-) + phosphate  (intracellular)
   Genes: Clocl_3289 or MetaCyc_GI2T_3284_MONOMER
   KEGG R01135

5. N6-(1,2-dicarboxyethyl)AMP AMP-lyase (fumarate-forming) (MNXR514_i), EC 4.3.2.2
   AMP + fumarate(2-) ⇌ N(6)-(1,2-dicarboxylatoethyl)-AMP(4-)  (intracellular)
   Genes: Clocl_1803 or MetaCyc_GI2T_1800_MONOMER
   KEGG R01083

6. L-aspartate:ammonia ligase (AMP-forming) (MNXR844_i), EC 6.3.1.1, 6.3.5.4
   H(+) + diphosphate(3-) + AMP + L-asparagine zwitterion ⇌ NH4(+) + ATP + L-aspartate(1-)  (intracellular)
   Genes: Clocl_1088 or Clocl_2585 or MetaCyc_GI2T_2581_MONOMER or MetaCyc_GI2T_1086_MONOMER
   KEGG R00483

7. L-aspartate:L-glutamine amido-ligase (AMP-forming) (MNXR33036_i), EC 6.3.5.4
   H2O + ATP + L-glutamine zwitterion + L-aspartate(1-) ⇌ H(+) + diphosphate(3-) + AMP + L-asparagine zwitterion + L-glutamate  (intracellular)
   Genes: Clocl_2585 or Clocl_1088 or Clocl_0015 or Clocl_0079 or MetaCyc_GI2T_2581_MONOMER
   KEGG R00578

8. L-Asparagine amidohydrolase (MNXR842_i), EC 3.5.1.1, 3.5.1.38, 3.5.5.4
   NH4(+) + L-aspartate(1-) ⇌ L-asparagine zwitterion + H2O  (intracellular)
   Genes: Clocl_1088 or Clocl_2585
   KEGG R00485

9. L-Aspartate:2-oxoglutarate aminotransferase (MNXR32641_i), EC 2.6.1.1
   oxaloacetate + L-glutamate ⇌ 2-oxoglutarate + L-aspartate(1-)  (intracellular)
   Genes: Clocl_1804 or Clocl_2562 or MetaCyc_GI2T_1801_MONOMER or MetaCyc_GI2T_2558_MONOMER or MetaCyc_GI2T_2719_MONOMER or MetaCyc_GI2T_3088_MONOMER
   KEGG R00355

10. L-Glutamate:NADP+ oxidoreductase (transaminating) (MNXR31609_i), EC 1.4.1.13
   H(+) + 2-oxoglutarate + L-glutamine zwitterion + NADPH ⇌ NADP(+) + 2 L-glutamate  (intracellular)
   Genes: Clocl_0015 or Clocl_0079 or Clocl_0082 or Clocl_1804 or Clocl_2562 or Clocl_2585 or MetaCyc_GI2T_15_MONOMER or MetaCyc_GI2T_16_MONOMER
   KEGG R00114

11. L-glutamate:NAD+ oxidoreductase (transaminating) (MNXR31608_i), EC 1.4.1.14
   H(+) + NADH(2-) + 2-oxoglutarate + L-glutamine zwitterion ⇌ NAD(+) + 2 L-glutamate  (intracellular)
   Genes: Clocl_0015 or Clocl_0079 or Clocl_0082 or Clocl_1804 or Clocl_2562 or Clocl_2585 or MetaCyc_GI2T_16_MONOMER
   KEGG R00093

12. L-Glutamate:NADP+ oxidoreductase (deaminating) (MNXR33333_i), EC 1.4.1.13, 1.4.1.2, 1.4.1.3, 1.4.1.4
   H2O + NADP(+) + L-glutamate ⇌ H(+) + NH4(+) + 2-oxoglutarate + NADPH  (intracellular)
   Genes: Clocl_0082 or Clocl_0015 or Clocl_0079 or Clocl_1804 or Clocl_2562 or MetaCyc_GI2T_15_MONOMER or MetaCyc_GI2T_16_MONOMER or MetaCyc_GI2T_82_MONOMER
   KEGG R00248

13. L-glutamate:NAD+ oxidoreductase (deaminating) (MNXR32818_i), EC 1.4.1.2, 1.4.1.3, 1.4.1.4
   H2O + NAD(+) + L-glutamate ⇌ H(+) + NADH(2-) + NH4(+) + 2-oxoglutarate  (intracellular)
   Genes: Clocl_0082 or Clocl_0015 or Clocl_0079 or Clocl_1804 or Clocl_2562
   KEGG R00243

14. L-Alanine:2-oxoglutarate aminotransferase (MNXR32635_i), EC 2.6.1.2
   pyruvate + L-glutamate ⇌ 2-oxoglutarate + L-alanine zwitterion  (intracellular)
   Genes: Clocl_1804 or Clocl_2562
   KEGG R00258

15. L-Aspartic acid:oxygen oxidoreductase (deaminating) (MNXR863_i), EC 1.4.3.15, 1.4.3.16, 1.4.3.2
   H2O + dioxygen + L-aspartate(1-) ⇌ NH4(+) + hydrogen peroxide + oxaloacetate  (intracellular)
   Genes: Clocl_4214
   KEGG R00357

16. L-Aspartate ammonia-lyase (MNXR869_i), EC 3.5.1.38, 4.3.1.1
   NH4(+) + fumarate(2-) ⇌ L-aspartate(1-)  (intracellular)
   Genes: Clocl_1573 or MetaCyc_GI2T_1570_MONOMER
   KEGG R00490

17. L-Citrulline:L-aspartate ligase (AMP-forming) (MNXR783_i), EC 6.3.4.5
   H(+) + diphosphate(3-) + AMP + (N(omega)-L-arginino)succinate(1-) ⇌ L-citrulline zwitterion + ATP + L-aspartate(1-)  (intracellular)
   Genes: Clocl_1223 or MetaCyc_GI2T_1221_MONOMER
   KEGG R01954

18. L-Glutamate:ammonia ligase (ADP-forming) (MNXR32767_i), EC 6.3.1.2
   H(+) + L-glutamine zwitterion + ADP + phosphate ⇌ NH4(+) + ATP + L-glutamate  (intracellular)
   Genes: Clocl_1346 or Clocl_3945 or MetaCyc_GI2T_1344_MONOMER or MetaCyc_GI2T_3936_MONOMER
   KEGG R00253

19. L-glutamine:D-fructose-6-phosphate isomerase (deaminating) (MNXR37162_i), EC 2.6.1.16
   L-glutamine zwitterion + beta-D-fructofuranose 6-phosphate(2-) ⇌ 2-ammonio-2-deoxy-D-glucopyranose 6-phosphate(1-) + L-glutamate  (intracellular)
   Genes: Clocl_2979 or Clocl_2411 or Clocl_2920 or MetaCyc_GI2T_2975_MONOMER
   KEGG R00768

20. L-Glutamine amidohydrolase (MNXR32746_i), EC 1.4.1.13, 1.4.7.1, 3.5.1.2, 3.5.1.38, 4.3.3.6, 6.3.5.4, 6.3.5.5
   H2O + L-glutamine zwitterion ⇌ NH4(+) + L-glutamate  (intracellular)
   Genes: Clocl_1346 or Clocl_3945 or MetaCyc_GI2T_15_MONOMER or MetaCyc_GI2T_16_MONOMER or MetaCyc_GI2T_2387_MONOMER or MetaCyc_GI2T_2388_MONOMER or MetaCyc_GI2T_2581_MONOMER or MetaCyc_GI2T_3342_MONOMER
   KEGG R00256

21. Carbon-dioxide:ammonia ligase (ADP-forming,carbamate-phosphorylating) (MNXR6370_i), EC 6.3.4.16
   3 H(+) + carbamoyl phosphate(2-) + 2 ADP + phosphate ⇌ CO(2) + NH4(+) + H2O + 2 ATP  (intracellular)
   Genes: MetaCyc_GI2T_2387_MONOMER or MetaCyc_GI2T_2388_MONOMER or MetaCyc_GI2T_3342_MONOMER
   KEGG R00149

22. 2-(Nomega-L-arginino)succinate arginine-lyase (fumarate-forming) (MNXR782_i), EC 4.3.2.1
   L-argininium(1+) + fumarate(2-) ⇌ (N(omega)-L-arginino)succinate(1-)  (intracellular)
   Genes: Clocl_1222 or MetaCyc_GI2T_1220_MONOMER
   KEGG R01086